A KEGG organism pathway
Organism: Leuconostoc mesenteroides KFRI-MG (Prokaryotes > Bacteria > Bacilli > Leuconostoc)
Projected from a reference pathway through KEGG orthologs, so not all of it need apply to this organism.

Reaction sequence 1 (genes listed for only part of it):
1) 3-Phospho-D-glycerate => 3-Phosphonooxypyruvate. 3-Phospho-D-glycerate + NAD+ <=> 3-Phosphonooxypyruvate + NADH + H+ (R01513, EC 1.1.1.95). Catalysed by D-3-phosphoglycerate dehydrogenase / 2-oxoglutarate reductase: LMES_1041, LMES_0379, LMES_1242, LMES_0435.
2) 3-Phosphonooxypyruvate => O-Phospho-L-serine. O-Phospho-L-serine + 2-Oxoglutarate <=> 3-Phosphonooxypyruvate + L-Glutamate (R04173, EC 2.6.1.52). Catalysed by phosphoserine aminotransferase: LMES_1243.
3) O-Phospho-L-serine => L-Serine. Reaction R00582. No gene is listed for this step.

Further reactions:
Glycine => L-Serine. 5,10-Methylenetetrahydrofolate + Glycine + H2O <=> Tetrahydrofolate + L-Serine (R00945, EC 2.1.2.1). Catalysed by glycine hydroxymethyltransferase: LMES_0712.
Hydroxypyruvate => D-Glycerate. D-Glycerate + NAD+ <=> Hydroxypyruvate + NADH + H+ (R01388, EC 1.1.1.29). Catalysed by glycerate dehydrogenase: LMES_0893.
2-Phospho-D-glycerate <=> Phosphoenolpyruvate. 2-Phospho-D-glycerate <=> Phosphoenolpyruvate + H2O (R00658, EC 4.2.1.11). Catalysed by enolase 1/2/3: LMES_0186.
Phosphoenolpyruvate => Oxaloacetate. Orthophosphate + Oxaloacetate <=> H2O + Phosphoenolpyruvate + CO2 (R00345, EC 4.1.1.31). Catalysed by phosphoenolpyruvate carboxylase: LMES_1465.
Acetate <=> Acetyl phosphate. ATP + Acetate <=> ADP + Acetyl phosphate (R00315, EC 2.7.2.1). Catalysed by acetate kinase: LMES_0402, LMES_1062.
Acetyl phosphate <=> Acetyl-CoA. Acetyl-CoA + Orthophosphate <=> CoA + Acetyl phosphate (R00230, EC 2.3.1.8). Catalysed by phosphate acetyltransferase: LMES_1244.
L-Serine => 5,10-Methylenetetrahydromethanopterin. L-Serine + 5,6,7,8-Tetrahydromethanopterin <=> 5,10-Methylenetetrahydromethanopterin + Glycine + H2O (R09099, EC 2.1.2.1). Catalysed by glycine hydroxymethyltransferase: LMES_0712.
2-Phospho-D-glycerate <=> 3-Phospho-D-glycerate (R01518, EC 5.4.2.11). Catalysed by 2,3-bisphosphoglycerate-dependent phosphoglycerate mutase: LMES_0707, LMES_1381, LMES_1629.

The pathway described above: Methane metabolism - Leuconostoc mesenteroides KFRI-MG
KEGG pathway lmk00680
Class: Metabolism > Energy metabolism

Methane is metabolized principally by methanotrophs and methanogens in the global carbon cycle. Methanotrophs consume methane as the only source of carbon, while methanogens produce methane as a metabolic byproduct. Methylotrophs, which are microorganisms that can obtain energy for growth by oxidizing one-carbon compounds, such as methanol and methane, are situated between methanotrophs and methanogens. Methanogens can obtain energy for growth by converting a limited number of substrates to methane under anaerobic conditions. Three types of methanogenic pathways are known: CO2 to methane, methanol to methane, and acetate to methane. Methanogens use 2-mercaptoethanesulfonate (CoM; coenzyme M) as the terminal methyl carrier in methanogenesis and have four enzymes for CoM biosynthesis. Coenzyme B-Coenzyme M heterodisulfide reductase (Hdr), requiring for the final reaction steps of methanogenic pathway, is divided into two types: cytoplasmic HdrABC in most methanogens and membrane-bound HdrED in Methanosarcina species. In methanotrophs and methyltrophs methane is oxidized to form formaldehyde, which is at the diverging point for further oxidation to CO2 for energy source and assimilation for biosynthesis. There are three pathways that convert formaldehyde to C2 or C3 compounds: serine pathway, ribulose monophosphate pathway, and xylulose monophosphate pathway. The first two pathways are found in prokaryotes and the third is found in yeast. As a special case of methylotrophs, various amines can be used as carbon sources in trimethylamine metabolism.
